One subsystem of Path2Models BMID000000142510, a genome-scale metabolic model of Simiduia agarivorans (strain DSM 21679 / JCM 13881 / BCRC 17597 / SA1): 2 reactions and 1 gene.
The model assigns no subsystems; reactions are grouped by the KEGG pathway of their KEGG reaction, so a group may be only a fragment of its pathway. Arrows are two-way because the pipeline did not curate directions.

1. L-Phenylalanine:2-oxoglutarate aminotransferase, EC 2.6.1.1, 2.6.1.24, 2.6.1.42, 2.6.1.5, 2.6.1.57, 2.6.1.58, 2.6.1.60, 2.6.1.7, 2.6.1.9
   2-oxoglutarate + L-phenylalanine <-> keto-phenylpyruvate + L-glutamate  (intracellular)
   Genes: M5M_17230
   KEGG R00694

2. L-phenylalanine:pyruvate aminotransferase, EC 2.6.1.58
   pyruvate + L-phenylalanine <-> keto-phenylpyruvate + L-alanine zwitterion  (intracellular)
   Genes: M5M_17230
   KEGG R00692

Subsystem: Tropane, piperidine and pyridine alkaloid biosynthesis